Redox Metabolism in an organism or community that the file does not name
Subsystem of SRR9206512.asm1 (Gibbons-Lab/2021_microbiome_course_data), a genome-scale metabolic model of an organism or community that the file does not name. It holds 7 reactions and 9 genes.
The model file names no subsystems; reactions are grouped by the subsystem or pathway that their identifiers have in BiGG, VMH, KEGG or MetaCyc, so a group may be only a fragment of its pathway.

1. Aldehyde dehydrogenase  formaldehyde  NAD, EC 1.2.1.46
   Formaldehyde + H2O + NAD+ -> Formate + 2 H+ + NADH  (cytosol)
   Genes: k141_113_13 or k141_202_96 or k141_89_13
   Rhea 16425, 16426; KEGG R00604; MetaNetX MNXR95732

2. CYTBD2
   2 H+ [cytosol] + Menaquinol 8 [cytosol] + 0.5 O2 [cytosol] -> H2O [cytosol] + 2 H+ [extracellular space] + Menaquinone 8 [cytosol]
   Genes: k141_113_72
   MetaNetX MNXR97032

3. MYCTR
   2 Mycothiol (reduced) + NADP+ <-> H+ + Mycothiol (oxidized - dimer) + NADPH  (cytosol)
   Genes: k141_217_66
   MetaNetX MNXR101792

4. MYCTR2
   Oxidized glutathione + 2 Mycothiol (reduced) -> 2 Reduced glutathione + Mycothiol (oxidized - dimer)  (cytosol)
   Genes: k141_217_66
   MetaNetX MNXR101793

5. Nitronate Monooxygenase
   Ethanolamine + Reduced FMN + O2 -> Acetaldehyde + FMN C17H19N4O9P + Nitrite + 6 H+  (cytosol)
   Genes: k141_76_44 or k141_92_282

6. CMCBTFL
   Carboxymycobactin T (R=8 carbon, final carbon is carboxyl group) [cytosol] + Iron (Fe3+) [extracellular space] -> Iron(III) chelated carboxymycobactin T (R=8 carbon, final carbon is carboxyl group) [cytosol]
   Genes: k141_43_60 and k141_43_61
   MetaNetX MNXR96798

7. CMCBTFU
   Iron(III) chelated carboxymycobactin T (R=8 carbon, final carbon is carboxyl group) -> Carboxymycobactin T (R=8 carbon, final carbon is carboxyl group) + Iron (Fe3+) + H+  (cytosol)
   Genes: k141_43_60 and k141_43_61
   MetaNetX MNXR96799